# Protein export - Brucella abortus BER
KEGG pathway babs03060
Organism: Brucella abortus BER (Prokaryotes > Bacteria > Alphaproteobacteria > Brucella)
Derived from the reference map by orthology, which does not show that the pathway is active here.
Class: Genetic Information Processing > Folding, sorting and degradation

Genes
- secA (DK51_1675): preprotein translocase, SecA subunit [K03070; EC 7.4.2.8]
- secB (DK51_1550): preprotein translocase subunit SecB [K03071]
- secE (DK51_229): preprotein translocase subunit SecE [K03073]
- secG (DK51_332): preprotein translocase subunit SecG [K03075]
- secY (DK51_263): preprotein translocase subunit SecY [K03076]
- lepB (DK51_789): signal peptidase I [K03100; EC 3.4.21.89]
- lspA (DK51_1302): signal peptidase II [K03101; EC 3.4.23.36]
- ffh (DK51_1785): signal recognition particle protein [K03106; EC 3.6.5.4]
- ftsY (DK51_1684): fused signal recognition particle receptor [K03110]
- tatA (DK51_582): sec-independent protein translocase protein TatA [K03116]
- tatB (DK51_581): sec-independent protein translocase protein TatB [K03117]
- tatC (DK51_580): sec-independent protein translocase protein TatC [K03118]
- yajC (DK51_574): preprotein translocase subunit YajC [K03210]
- yidC (DK51_2796): YidC/Oxa1 family membrane protein insertase [K03217]
- secD (DK51_158): SecD/SecF fusion protein [K12257]
- secD (DK51_573): SecD/SecF fusion protein [K12257]
